Pseudomonas_putida_KT2440_SEED_model (yw595/SEED): Synthesis and degradation of ketone bodies
Organism: Pseudomonas putida KT2440
3 reactions and 4 genes.
The model file names no subsystems; reactions are grouped by the subsystem or pathway that their identifiers have in BiGG, VMH, KEGG or MetaCyc, so a group may be only a fragment of its pathway.

reaction | equation | compartment | EC | gene rule | PMID
(R)-3-Hydroxybutanoate:NAD+ oxidoreductase | NAD + (R)-3-Hydroxybutanoate <=> NADH + H+ + Acetoacetate | cytosol | 1.1.1.30 | peg.3047 | -
(S)-3-Hydroxy-3-methylglutaryl-CoA acetoacetate-lyase | HMG-CoA <=> Acetyl-CoA + Acetoacetate | cytosol | 4.1.3.4 | peg.3507 | -
Succinyl-CoA:3-oxo-acid CoA-transferase | Succinyl-CoA + Acetoacetate <=> Succinate + Acetoacetyl-CoA | cytosol | 2.8.3.5 | peg.3096 and peg.3097 | -